One subsystem of Rhodopseudomonas palustris CGA009 (jmcamza/biotech-strains-gems), a genome-scale metabolic model of Rhodopseudomonas palustris CGA009: 23 reactions and 27 genes.
The model file names no subsystems; reactions are grouped by the subsystem or pathway that their identifiers have in BiGG, VMH, KEGG or MetaCyc, so a group may be only a fragment of its pathway.

1. Calcium transport via ABC system, EC 3.6.3.8
   ATP [cytosol] + H2O [cytosol] + Calcium [extracellular space] -> ADP [cytosol] + Calcium [cytosol] + H+ [cytosol] + Phosphate [cytosol]
   Genes: I8G32_RS06425 [WP_011156823_1]

2. Cytochrome oxidase bd (ubiquinol-8: 2 protons) (periplasm)
   2 H+ [cytosol] + 0.5 O2 [cytosol] + Ubiquinol-8 [cytosol] -> H2O [cytosol] + Ubiquinone-8 [cytosol] + 2 H+ [periplasm]
   Genes: I8G32_RS24795 [WP_011160325_1] and cydB [WP_012497894_1]

3. Glycerol-3-phosphate dehydrogenase (ubiquinone-8)
   Glycerol 3-phosphate + Ubiquinone-8 -> Dihydroxyacetone phosphate + Ubiquinol-8  (cytosol)
   Genes: WP_011159944.1

4. Glucose dehydrogenase (ubiquinone-8 as acceptor) (periplasm)
   Ubiquinone-8 [cytosol] + D-Glucose [periplasm] + H2O [periplasm] -> Ubiquinol-8 [cytosol] + D-Gluconate [periplasm] + H+ [periplasm]
   Genes: I8G32_RS22345 [WP_011159867_1]

5. Hydrogenase (ubiquinone-8: 2 protons)
   2 H+ [cytosol] + H2 [cytosol] + Ubiquinone-8 [cytosol] -> Ubiquinol-8 [cytosol] + 2 H+ [extracellular space]
   Genes: I8G32_RS04915 [WP_011156495_1] and I8G32_RS04920 [WP_011156496_1] and cybH [WP_011156497_1]

6. Hydrogenase (ubiquinone-8: 2 protons) (periplasm)
   2 H+ [cytosol] + H2 [cytosol] + Ubiquinone-8 [cytosol] -> Ubiquinol-8 [cytosol] + 2 H+ [periplasm]
   Genes: I8G32_RS04915 [WP_011156495_1] and I8G32_RS04920 [WP_011156496_1] and cybH [WP_011156497_1]

7. Hydrogenase (menaquinone8: 2 protons) (periplasm)
   2 H+ [cytosol] + H2 [cytosol] + Menaquinone 8 [cytosol] -> Menaquinol 8 [cytosol] + 2 H+ [periplasm]
   Genes: I8G32_RS04915 [WP_011156495_1] and I8G32_RS04920 [WP_011156496_1] and cybH [WP_011156497_1]

8. Hydrogenase (Demethylmenaquinone-8: 2 protons), EC 1.18.99.1
   2-Demethylmenaquinone 8 [cytosol] + 2 H+ [cytosol] + H2 [cytosol] -> 2-Demethylmenaquinol 8 [cytosol] + 2 H+ [extracellular space]
   Genes: I8G32_RS04915 [WP_011156495_1] and I8G32_RS04920 [WP_011156496_1] and cybH [WP_011156497_1]

9. Hydrogenase (Demethylmenaquinone-8: 2 protons) (periplasm), EC 1.18.99.1
   2-Demethylmenaquinone 8 [cytosol] + 2 H+ [cytosol] + H2 [cytosol] -> 2-Demethylmenaquinol 8 [cytosol] + 2 H+ [periplasm]
   Genes: I8G32_RS04915 [WP_011156495_1] and I8G32_RS04920 [WP_011156496_1] and cybH [WP_011156497_1]

10. L-Lactate dehydrogenase (ubiquinone), EC 1.1.2.3
   L-Lactate + Ubiquinone-8 -> Pyruvate + Ubiquinol-8  (cytosol)
   Genes: I8G32_RS22275 [WP_011159854_1]

11. L-Lactate dehydrogenase (menaquinone), EC 1.1.2.3
   L-Lactate + Menaquinone 8 -> Menaquinol 8 + Pyruvate  (cytosol)
   Genes: I8G32_RS22275 [WP_011159854_1]

12. NADH dehydrogenase (menaquinone-8 & 0 protons)
   H+ + Menaquinone 8 + Nicotinamide adenine dinucleotide - reduced -> Menaquinol 8 + Nicotinamide adenine dinucleotide  (cytosol)
   Genes: wrbA [WP_011156444_1]

13. NADH dehydrogenase (ubiquinone-8 )
   H+ + Nicotinamide adenine dinucleotide - reduced + Ubiquinone-8 -> Nicotinamide adenine dinucleotide + Ubiquinol-8  (cytosol)
   Genes: I8G32_RS05635 [WP_011156668_1]

14. NADPH Quinone Reductase (Ubiquinone-8)
   H+ + Nicotinamide adenine dinucleotide phosphate - reduced + Ubiquinone-8 -> Nicotinamide adenine dinucleotide phosphate + Ubiquinol-8  (cytosol)
   Genes: I8G32_RS13760 [WP_011158224_1] or I8G32_RS24550 [WP_042441751_1] or WP_085977291.1

15. NADPH Quinone Reductase (Menaquinone-8)
   H+ + Menaquinone 8 + Nicotinamide adenine dinucleotide phosphate - reduced -> Menaquinol 8 + Nicotinamide adenine dinucleotide phosphate  (cytosol)
   Genes: wrbA [WP_011156444_1] or I8G32_RS24550 [WP_042441751_1]

16. NADPH Quinone Reductase (2-Demethylmenaquinone-8)
   2-Demethylmenaquinone 8 + H+ + Nicotinamide adenine dinucleotide phosphate - reduced -> 2-Demethylmenaquinol 8 + Nicotinamide adenine dinucleotide phosphate  (cytosol)
   Genes: I8G32_RS24550 [WP_042441751_1]

17. NAD transhydrogenase, EC 1.6.1.3
   Nicotinamide adenine dinucleotide + Nicotinamide adenine dinucleotide phosphate - reduced -> Nicotinamide adenine dinucleotide - reduced + Nicotinamide adenine dinucleotide phosphate  (cytosol)
   Genes: (I8G32_RS21550 [WP_011159715_1] and I8G32_RS21555 [WP_011159716_1]) or (I8G32_RS21550 [WP_011159715_1] and I8G32_RS21560 [WP_011159717_1])

18. QRr
   H+ + Nicotinamide adenine dinucleotide phosphate - reduced + Ubiquinone -> Nicotinamide adenine dinucleotide phosphate + Ubiquinol  (cytosol)
   Genes: I8G32_RS04680 [WP_011156450_1]

19. NAD(P) transhydrogenase, EC 1.6.1.1
   Nicotinamide adenine dinucleotide - reduced [cytosol] + Nicotinamide adenine dinucleotide phosphate [cytosol] + 2 H+ [extracellular space] -> 2 H+ [cytosol] + Nicotinamide adenine dinucleotide [cytosol] + Nicotinamide adenine dinucleotide phosphate - reduced [cytosol]
   Genes: I8G32_RS21550 [WP_011159715_1] and I8G32_RS21560 [WP_011159717_1]

20. NAD(P) transhydrogenase (periplasm), EC 1.6.1.1
   Nicotinamide adenine dinucleotide - reduced [cytosol] + Nicotinamide adenine dinucleotide phosphate [cytosol] + 2 H+ [periplasm] -> 2 H+ [cytosol] + Nicotinamide adenine dinucleotide [cytosol] + Nicotinamide adenine dinucleotide phosphate - reduced [cytosol]
   Genes: (I8G32_RS21550 [WP_011159715_1] and I8G32_RS21555 [WP_011159716_1]) or (I8G32_RS21550 [WP_011159715_1] and I8G32_RS21560 [WP_011159717_1])

21. Thioredoxin reductase (NADPH), EC 1.8.1.9
   H+ + Nicotinamide adenine dinucleotide phosphate - reduced + Oxidized thioredoxin -> Nicotinamide adenine dinucleotide phosphate + Reduced thioredoxin  (cytosol)
   Genes: trxC [WP_011155941_1] or I8G32_RS20370 [WP_011159490_1] or trxB [WP_011159610_1] or I8G32_RS23455 [WP_011160068_1] or (trxA [WP_011155644_1] and trxB [WP_011159610_1]) or (trxA [WP_011155835_1] and trxB [WP_011159610_1]) or (trxC [WP_011155941_1] and trxB [WP_011159610_1])

22. CYO1a
   2 H+ [cytosol] + 2 Ferricytochrome c [cytosol] + Ubiquinol [cytosol] -> 2 H+ [extracellular space] + 2 Ferrocytochrome c C42H53FeN8O6S2 [cytosol] + Ubiquinone [cytosol]

23. CYO1b
   0.5 O2 + 2 Ferrocytochrome c C42H53FeN8O6S2 -> H2O + 2 Ferricytochrome c  (cytosol)
   Genes: coxB [WP_011156583_1] and ctaD [WP_011156584_1] and I8G32_RS04275 [WP_011156588_1] and I8G32_RS04270 [WP_042440795_1]

Genes: I8G32_RS06425, coxB, ctaD, I8G32_RS04275, I8G32_RS04270, I8G32_RS24795, cydB, WP_011159944.1, I8G32_RS22345, I8G32_RS04915, I8G32_RS04920, cybH, I8G32_RS22275, wrbA, I8G32_RS05635, I8G32_RS13760, I8G32_RS24550, WP_085977291.1, I8G32_RS21550, I8G32_RS21555, I8G32_RS21560, I8G32_RS04680, trxC, I8G32_RS20370, trxB, I8G32_RS23455, trxA

Subsystem: Oxidative Phosphorylation